# De Novo Triacylglycerol Biosynthesis TG(22:1(13Z)/18:4(6Z,9Z,12Z,15Z)/22:1(13Z)) (PW138714)

Organism: Mus musculus
Category: Metabolic
Propagated by homology from PW024582

## Description
A triglyceride (TG, triacylglycerol, TAG, or triacylglyceride) is an ester derived from glycerol and three fatty acids. Triglycerides are the main constituents of body fat in humans and other animals, as well as vegetable fat. They are also present in the blood to enable the bidirectional transference of adipose fat and blood glucose from the liver, and are a major component of human skin oils. (Wikipedia) De novo biosynthesis of triglycerides is also known as the phosphatidic acid pathway, and it is mainly associated with the liver and adipose tissue. All membrane-localized enzymes are coloured dark green in the image. First, dihydroxyacetone phosphate (or glycerone phosphate) from glycolysis is used by the cytosolic enzyme glycerol-3-phosphate dehydrogenase [NAD(+)] to synthesize sn-glycerol 3-phosphate. Second, the mitochondrial outer membrane enzyme glycerol-3-phosphate acyltransferase esterifies an acyl-group to the sn-1 position of sn-glycerol 3-phosphate to form 1-acyl-sn-glycerol 3-phosphate (lysophosphatidic acid or LPA). The next three steps are localized to the endoplasmic reticulum membrane. The enzyme 1-acyl-sn-glycerol-3-phosphate acyltransferase converts LPA into phosphatidic acid (1,2-diacyl-sn-glycerol 3-phosphate) by esterifying an acyl-group to the sn-2 position of the glycerol backbone. Next, magnesium-dependent phosphatidate phosphatase catalyzes the conversion of phosphatidic acid into diacylglycerol. Last, the enzyme diacylglycerol O-acyltransferase synthesizes triacylglycerol from diacylglycerol and a fatty acyl-CoA.

## Reactions among these elements
1. Dihydroxyacetone phosphate + NADH => Glycerol 3-phosphate + NAD; catalyst: Glycerol-3-phosphate dehydrogenase [NAD(+)], cytoplasmic (Gpd1)
2. Erucoyl-CoA + Glycerol 3-phosphate => Coenzyme A + LysoPA(22:1(13Z)/0:0); catalyst: Glycerol-3-phosphate acyltransferase (Gpam)
3. LysoPA(22:1(13Z)/0:0) + Stearidonoyl-CoA => Coenzyme A + PA(22:1(13Z)/18:4(6Z,9Z,12Z,15Z)); catalyst: 1-Acyl-sn-glycerol-3-phosphate acyltransferase
4. PA(22:1(13Z)/18:4(6Z,9Z,12Z,15Z)) + Water => DG(22:1(13Z)/18:4(6Z,9Z,12Z,15Z)/0:0) + Phosphate; catalyst: Phosphatidate phosphatase
5. DG(22:1(13Z)/18:4(6Z,9Z,12Z,15Z)/0:0) + Erucoyl-CoA => TG(22:1(13Z)/18:4(6Z,9Z,12Z,15Z)/22:1(13Z)) + Coenzyme A; catalyst: Diacylglycerol O-acyltransferase

## Proteins
Glycerol-3-phosphate dehydrogenase [NAD(+)], cytoplasmic (Gpd1, P13707); Glycerol-3-phosphate dehydrogenase [NAD(+)], cytoplasmic (Gpd1, Q5DTS5); Glycerol-3-phosphate acyltransferase; 1-acyl-sn-glycerol-3-phosphate acyltransferase

## Genes in the diagram
Gpam, Agpat1, Lpin1, Dgat1

## Metabolites
Coenzyme A; DG(22:1(13Z)/18:4(6Z,9Z,12Z,15Z)/0:0); Dihydroxyacetone phosphate; Erucoyl-CoA; Glycerol 3-phosphate; Hydrogen Ion; LysoPA(22:1(13Z)/0:0); NAD; NADH; PA(22:1(13Z)/18:4(6Z,9Z,12Z,15Z)); Phosphate; Stearidonoyl-CoA; TG(22:1(13Z)/18:4(6Z,9Z,12Z,15Z)/22:1(13Z)); Water